One subsystem of Path2Models BMID000000142488, a genome-scale metabolic model of Thioalkalivibrio nitratireducens (strain DSM 14787 / UNIQEM 213 / ALEN2): 1 reaction and 1 gene.
The model assigns no subsystems; reactions are grouped by the KEGG pathway of their KEGG reaction, so a group may be only a fragment of its pathway. Arrows are two-way because the pipeline did not curate directions.

1. delta2-isopentenyl-diphosphate:tRNA isopentenyltransferase, EC 2.5.1.75, 2.5.1.8
   Dimethylallyl diphosphate + polynucleotide <=> diphosphate(3-) + tRNA containing 6-isopentenyladenosine  (intracellular)
   Genes: TVNIR_2778
   KEGG R01122

Subsystem: Zeatin biosynthesis